One subsystem of AGORA2 Clostridium botulinum A str ATCC 19397, a genome-scale metabolic model of Clostridium botulinum A str ATCC 19397, version 2.01: 13 reactions and 15 genes.

1. Deoxyribokinase, EC 2.7.1.15
   ATP + 2-deoxy-D-ribose → 2-deoxy-D-ribose 5-phosphate(2-) + ADP + proton  (cytosol)
   Genes: g.1488.peg.300
   Rhea 30874; KEGG R02750; MetaNetX MNXR97781

2. 2-Deoxy-D-ribose-5-phosphate acetaldehyde-lyase, EC 4.1.2.4
   2-deoxy-D-ribose 5-phosphate(2-) ⇌ Acetaldehyde + Glyceraldehyde 3-phosphate  (cytosol)
   Genes: g.1488.peg.609
   MetaNetX MNXR50871

3. 2-dehydro-3-deoxy-D-gluconate-6-phosphate, EC 4.1.2.14
   2-Dehydro-3-deoxy-D-gluconate 6-phosphate ⇌ Glyceraldehyde 3-phosphate + Pyruvate  (cytosol)
   Genes: 441770.6.289_1.peg
   MetaNetX MNXR55318

4. Transaldolase, EC 2.2.1.2
   Glyceraldehyde 3-phosphate + Sedoheptulose 7-phosphate ⇌ D-Erythrose 4-phosphate + D-Fructose 6-phosphate  (cytosol)
   Genes: 441770.6.1248_41.peg or 441770.6.2017_41.peg
   KEGG R01827; MetaNetX MNXR104715

5. Sedoheptulose 1,7-bisphosphate D-glyceraldehyde-3-phosphate-lyase, EC 4.1.2.13
   Sedoheptulose 1,7-bisphosphate ⇌ Dihydroxyacetone phosphate + D-Erythrose 4-phosphate  (cytosol)
   Genes: g.1488.peg.185
   MetaNetX MNXR2186

6. Transketolase, EC 2.2.1.1
   D-Erythrose 4-phosphate + D-xylulose 5-phosphate(2-) ⇌ D-Fructose 6-phosphate + Glyceraldehyde 3-phosphate  (cytosol)
   Genes: 441770.6.3325_43.peg or 441770.6.3326_44.peg
   KEGG R01830; MetaNetX MNXR104869

7. Transketolase, EC 2.2.1.1
   alpha-D-Ribose 5-phosphate + D-xylulose 5-phosphate(2-) ⇌ Glyceraldehyde 3-phosphate + Sedoheptulose 7-phosphate  (cytosol)
   Genes: 441770.6.3325_43.peg or 441770.6.3326_44.peg
   MetaNetX MNXR104868

8. ATPSedoheptulose 7-phosphate 1-phosphotransferase, EC 2.7.1.11
   ATP + Sedoheptulose 7-phosphate → ADP + proton + Sedoheptulose 1,7-bisphosphate  (cytosol)
   Genes: g.1488.peg.2342
   MetaNetX MNXR4174

9. Ribokinase, EC 2.7.1.15
   ATP + D-ribose → ADP + proton + alpha-D-Ribose 5-phosphate  (cytosol)
   Genes: g.1488.peg.300
   MetaNetX MNXR103431

10. Phosphoribosylpyrophosphate Synthetase, EC 2.7.6.1
   ATP + alpha-D-Ribose 5-phosphate ⇌ AMP + proton + 5-Phospho-alpha-D-ribose 1-diphosphate  (cytosol)
   Genes: g.1488.peg.2821
   MetaNetX MNXR103215

11. Ribose-5-Phosphate Isomerase, EC 5.3.1.6
   alpha-D-Ribose 5-phosphate ⇌ D-ribulose 5-phosphate(2-)  (cytosol)
   Genes: 441770.4.peg.148
   MetaNetX MNXR104084

12. Ribulose 5-Phosphate 3-Epimerase, EC 5.1.3.1
   D-ribulose 5-phosphate(2-) ⇌ D-xylulose 5-phosphate(2-)  (cytosol)
   Genes: ((g.1488.peg.1259)) or ((g.1488.peg.1448))
   KEGG R01529; MetaNetX MNXR104083

13. D-Ribulokinase, EC 2.7.1.47
   ATP + D-ribulose → ADP + proton + D-ribulose 5-phosphate(2-)  (cytosol)
   Genes: g.1488.peg.1535 or g.1488.peg.2247

Genes: g.1488.peg.300, g.1488.peg.609, 441770.6.289_1.peg, g.1488.peg.185, g.1488.peg.2342, g.1488.peg.2821, g.1488.peg.1535, g.1488.peg.2247, g.1488.peg.1259, g.1488.peg.1448, 441770.4.peg.148, 441770.6.1248_41.peg, 441770.6.2017_41.peg, 441770.6.3325_43.peg, 441770.6.3326_44.peg

Subsystem: Pentose phosphate pathway